# Ubiquinone and other terpenoid-quinone biosynthesis - Staphylococcus aureus subsp. aureus CN1 (CA-MRSA)
KEGG pathway saun00130
Organism: Staphylococcus aureus subsp. aureus CN1 (CA-MRSA) (Prokaryotes > Bacteria > Bacilli > Staphylococcus)
Genes are placed on KEGG's reference pathway by orthology. The organism may not use every step.
Class: Metabolism > Metabolism of cofactors and vitamins

[Menaquinone biosynthesis, chorismate (+ polyprenyl-PP) => menaquinol (module M00116, complete in this genome)]
Step 1: Chorismate <=> Isochorismate (R01717, EC 5.4.4.2). Catalysed by menaquinone-specific isochorismate synthase: SAKOR_00963.
Step 2: Isochorismate => 2-Succinyl-5-enolpyruvyl-6-hydroxy-3-cyclohexene-1-carboxylate. Isochorismate + 2-Oxoglutarate <=> 2-Succinyl-5-enolpyruvyl-6-hydroxy-3-cyclohexene-1-carboxylate + CO2 (R08165, EC 2.2.1.9). Catalysed by 2-succinyl-5-enolpyruvyl-6-hydroxy-3-cyclohexene-1-carboxylate synthase: SAKOR_00964.
Step 3: 2-Succinyl-5-enolpyruvyl-6-hydroxy-3-cyclohexene-1-carboxylate => (1R,6R)-6-Hydroxy-2-succinylcyclohexa-2,4-diene-1-carboxylate. 2-Succinyl-5-enolpyruvyl-6-hydroxy-3-cyclohexene-1-carboxylate <=> (1R,6R)-6-Hydroxy-2-succinylcyclohexa-2,4-diene-1-carboxylate + Pyruvate (R08166, EC 4.2.99.20). Catalysed by 2-succinyl-6-hydroxy-2,4-cyclohexadiene-1-carboxylate synthase: SAKOR_00965.
Step 4: (1R,6R)-6-Hydroxy-2-succinylcyclohexa-2,4-diene-1-carboxylate => 2-Succinylbenzoate. 2-Succinylbenzoate + H2O <=> (1R,6R)-6-Hydroxy-2-succinylcyclohexa-2,4-diene-1-carboxylate (R04031, EC 4.2.1.113). Catalysed by o-succinylbenzoate synthase: SAKOR_01740.
Step 5: 2-Succinylbenzoate => 2-Succinylbenzoyl-CoA. ATP + 2-Succinylbenzoate + CoA <=> AMP + Diphosphate + 2-Succinylbenzoyl-CoA (R04030, EC 6.2.1.26). Catalysed by o-succinylbenzoate---CoA ligase: SAKOR_01741.
Step 6: 2-Succinylbenzoyl-CoA <=> 1,4-Dihydroxy-2-naphthoyl-CoA. 2-Succinylbenzoyl-CoA <=> 1,4-Dihydroxy-2-naphthoyl-CoA + H2O (R07263, EC 4.1.3.36). Catalysed by naphthoate synthase: SAKOR_00966.
Step 7: 1,4-Dihydroxy-2-naphthoyl-CoA => 1,4-Dihydroxy-2-naphthoate. 1,4-Dihydroxy-2-naphthoyl-CoA + H2O <=> 1,4-Dihydroxy-2-naphthoate + CoA (R07262, EC 3.1.2.28). Catalysed by 1,4-dihydroxy-2-naphthoyl-CoA hydrolase: SAKOR_00856.
Step 8: 1,4-Dihydroxy-2-naphthoate + all-trans-Polyprenyl diphosphate => Demethylmenaquinol. all-trans-Polyprenyl diphosphate + 1,4-Dihydroxy-2-naphthoate <=> Demethylmenaquinol + Diphosphate + CO2 (R10757, EC 2.5.1.74). Catalysed by 1,4-dihydroxy-2-naphthoate polyprenyltransferase: SAKOR_00962.
Step 9: Demethylmenaquinol => Menaquinol. Demethylmenaquinol + S-Adenosyl-L-methionine <=> Menaquinol + S-Adenosyl-L-homocysteine (R09736, EC 2.1.1.163). Catalysed by demethylmenaquinone methyltransferase / 2-methoxy-6-polyprenyl-1,4-benzoquinol methylase: SAKOR_01413.

[Further reactions]
2-Methoxy-6-all-trans-polyprenyl-1,4-benzoquinol => 5-Methoxy-2-methyl-3-(all-trans-polyprenyl)benzene-1,4-diol. S-Adenosyl-L-methionine + 2-Methoxy-6-all-trans-polyprenyl-1,4-benzoquinol <=> S-Adenosyl-L-homocysteine + 5-Methoxy-2-methyl-3-(all-trans-polyprenyl)benzene-1,4-diol (R09737, EC 2.1.1.201). Catalysed by demethylmenaquinone methyltransferase / 2-methoxy-6-polyprenyl-1,4-benzoquinol methylase: SAKOR_01413.
2-Polyprenyl-6-methoxy-1,4-benzoquinone + S-Adenosyl-L-methionine <=> 2-Polyprenyl-3-methyl-6-methoxy-1,4-benzoquinone + S-Adenosyl-L-homocysteine (R08774). Catalysed by demethylmenaquinone methyltransferase / 2-methoxy-6-polyprenyl-1,4-benzoquinol methylase: SAKOR_01413.

[Modules complete in this genome]
Menaquinone biosynthesis, chorismate (+ polyprenyl-PP) => menaquinol (M00116)
